Reactions with no subsystem in Homo sapiens (part 51 of 112)
Subsystem of Male whole body metabolic reconstruction, Harvey. (Digital-Metabolic-Twin-Centre/gpuGEM), a genome-scale metabolic model of Homo sapiens. It holds 29188 reactions and 1280 genes.

- Skin_atp + Skin_pydx => Skin_h + Skin_adp + Skin_pydx5p in the cytosol. Skin_PYDXK, encoded by PDXK.
- 2 Skin_o2 + Skin_h + Skin_nadph + Skin_tmndnc => Skin_h2o + Skin_nadp + Skin_CE7088 in the cytosol. Skin_HMR_2581, encoded by PTGS2 or PTGS1 or TBCB.
- Skin_CE7088 <=> Skin_HC02213 in the cytosol. Skin_RE3496C, no gene assigned.
- Skin_h2o + Skin_retfa => Skin_h + Skin_Rtotal2 + Skin_retinol in the cytosol. Skin_RETH, encoded by PNPLA4.
- Skin_o2 + Skin_h + Skin_4hpro_LT => 2 Skin_h2o + Skin_1p3h5c in the cytosol. Skin_HMR_4782, no gene assigned.
- Skin_h2o + Skin_estrones => Skin_h + Skin_estrone + Skin_so4 in the cytosol. Skin_STS2, encoded by STS.
- Skin_h + Skin_nadh + Skin_34hpp => Skin_nad + Skin_34hpl in the cytosol. Skin_HMR_6782, no gene assigned.
- Skin_h2o + Skin_nad + Skin_imp => Skin_h + Skin_nadh + Skin_xmp in the cytosol. Skin_IMPD, encoded by IMPDH1 or IMPDH2 or IMPDH1.
- Skin_h + Skin_nadph + Skin_mthgxl => Skin_nadp + Skin_lald_D in the cytosol. Skin_HMR_8501, encoded by GRHPR.
- Skin_h2o + Skin_nadp + Skin_bamppald => 2 Skin_h + Skin_nadph + Skin_ala_B in the cytosol. Skin_HMR_4079, encoded by ALDH3A2 or ALDH2 or ALDH1B1 or ALDH9A1 or ALDH7A1.
- Skin_h2o + Skin_h + Skin_ade => Skin_nh4 + Skin_hxan in the cytosol. Skin_HMR_9797, no gene assigned.
- Skin_hxan + Skin_prpp => Skin_ppi + Skin_imp in the cytosol. Skin_HXPRT, encoded by HPRT1.
- Skin_asp_L + Skin_gtp + Skin_imp => 2 Skin_h + Skin_pi + Skin_gdp + Skin_dcamp in the cytosol. Skin_ADSS, encoded by ADSS2 or ADSS1 or ADSS1.
- Skin_dcamp => Skin_amp + Skin_fum in the cytosol. Skin_ADSL1, encoded by ADSL or ADSL.
- Skin_argsuc <=> Skin_fum + Skin_arg_L in the cytosol. Skin_ARGSL, encoded by ASL.
- Skin_gly + Skin_arg_L <=> Skin_orn + Skin_gudac in the cytosol. Skin_GLYAMDTRc, encoded by GATM.
- Skin_h2o + Skin_arg_L => Skin_nh4 + Skin_citr_L in the cytosol. Skin_HMR_3832, no gene assigned.
- Skin_atp + Skin_asp_L + Skin_citr_L => Skin_h + Skin_amp + Skin_ppi + Skin_argsuc in the cytosol. Skin_ARGSS, encoded by ASS1 or ASS1.
- Skin_nad + Skin_retinol <=> Skin_h + Skin_nadh + Skin_retinal in the cytosol. Skin_RDH1, encoded by RDH5 or RDH16.
- Skin_nad + Skin_xylt <=> Skin_h + Skin_nadh + Skin_xylu_L in the cytosol. Skin_r0784, no gene assigned.
- Skin_h + Skin_orot5p => Skin_co2 + Skin_ump in the cytosol. Skin_OMPDC, encoded by UMPS.
- Skin_utp + Skin_ump <=> 2 Skin_udp in the cytosol. Skin_UMPK3, encoded by CMPK1.
- Skin_udp + Skin_trdrd => Skin_h2o + Skin_dudp + Skin_trdox in the cytosol. Skin_RNDR4, encoded by (RRM1 and RRM2) or RRM2B.
- Skin_h2o + Skin_thmtp => Skin_h + Skin_pi + Skin_thmpp in the cytosol. Skin_THMTP, encoded by THTPA.
- Skin_atp + Skin_thmpp => Skin_adp + Skin_thmtp in the cytosol. Skin_TMDPPK, no gene assigned.
- Skin_h2o + Skin_tre => 2 Skin_glc_D in the cytosol. Skin_TREH, encoded by PGGHG or TREH.
- Skin_h2o + Skin_udpg => 2 Skin_h + Skin_g1p + Skin_ump in the cytosol. Skin_UDPGP, encoded by ENPP1 or ENPP3 or ENPP2.
- Skin_udpg + Skin_gal1p <=> Skin_udpgal + Skin_g1p in the cytosol. Skin_UGLT, encoded by GALT or GALT or GALT.
- Skin_galgluside_hs + Skin_udpgal => Skin_h + Skin_thcrm_hs + Skin_udp in the cytosol. Skin_A4GALTc, encoded by A4GALT.
- Skin_udpg <=> Skin_udpgal in the cytosol. Skin_UDPG4E, encoded by GALE or GALE.
- Skin_udpgal + Skin_gd2_hs => Skin_h + Skin_udp + Skin_gd1b_hs in the cytosol. Skin_HMR_0843, encoded by B3GALT4 or B3GALT4.
- Skin_cmpacna + Skin_gd1b_hs => Skin_h + Skin_cmp + Skin_gt1b_hs in the cytosol. Skin_HMR_0844, encoded by ST3GAL1 or ST3GAL4 or ST3GAL2.
- Skin_cmpacna + Skin_gt1b_hs => Skin_h + Skin_cmp + Skin_gq1balpha_hs in the cytosol. Skin_HMR_0848, encoded by ST6GALNAC6.
- Skin_udpgal + Skin_acglcgalgluside_hs => Skin_h + Skin_udp + Skin_galacglcgalgluside_hs in the cytosol. Skin_HMR_0860, encoded by B3GALT2 or B3GALT1 or B3GALT5.
- Skin_h2o + Skin_o2 + Skin_pydam => Skin_h2o2 + Skin_nh4 + Skin_pydx in the cytosol. Skin_r0388, encoded by PNPO.
- Skin_h2o + Skin_dctp + Skin_trdox <=> Skin_ctp + Skin_trdrd in the cytosol. Skin_r0474, encoded by RRM2B and RRM1 and RRM2.
- Skin_cys_L + Skin_ctp + Skin_4ppan => Skin_h + Skin_ppi + Skin_cmp + Skin_4ppcys in the cytosol. Skin_r0671, encoded by PPCS.
- Skin_h2o + Skin_dutp + Skin_trdox <=> Skin_utp + Skin_trdrd in the cytosol. Skin_r0475, encoded by RRM2B and RRM1 and RRM2.
- Skin_h2o + Skin_atp + Skin_gln_L + Skin_utp => 2 Skin_h + Skin_adp + Skin_pi + Skin_glu_L + Skin_ctp in the cytosol. Skin_CTPS2, encoded by CTPS1 or CTPS2.
- Skin_h2o + Skin_maltttr <=> Skin_fru + Skin_malttr in the cytosol. Skin_RE0915C, no gene assigned.
- Skin_itp + Skin_fru => Skin_h + Skin_idp + Skin_f6p in the cytosol. Skin_r0357, encoded by HK1 or HK2 or HK3.
- Skin_h2o + Skin_cholcoa => Skin_h + Skin_coa + Skin_cholate in the cytosol. Skin_RE1834C, encoded by ACOT6 or ACOT1 or BAAT or ACOT8.
- Skin_prostge2 <=> Skin_h2o + Skin_HC02205 in the cytosol. Skin_RE2069C, no gene assigned.
- Skin_HC02207 <=> Skin_HC02205 in the cytosol. Skin_RE3567C, no gene assigned.
- Skin_h2o + Skin_leuleu <=> 2 Skin_leu_L in the cytosol. Skin_LEULEULAPc, encoded by LAP3.
- Skin_h2o + Skin_progly <=> Skin_gly + Skin_pro_L in the cytosol. Skin_PROGLYPRO1c, encoded by PEPD.
- Skin_atp + Skin_gly + Skin_glucys => Skin_h + Skin_adp + Skin_pi + Skin_gthrd in the cytosol. Skin_GTHS, encoded by GSS.
- Skin_gthrd + Skin_CE5276 <=> Skin_CE5025 in the cytosol. Skin_RE2296C, no gene assigned.
- 2 Skin_gthrd + Skin_Lhcystin <=> 2 Skin_hcys_L + Skin_gthox in the cytosol. Skin_LHCYSTIN, no gene assigned.
- Skin_5mthf + Skin_hcys_L => Skin_h + Skin_met_L + Skin_thf in the cytosol. Skin_METS, encoded by MTR.
- Skin_ser_L + Skin_thf <=> Skin_h2o + Skin_gly + Skin_mlthf in the cytosol. Skin_GHMT2r, encoded by SHMT2 or SHMT1.
- Skin_atp + Skin_gly + Skin_pram => Skin_h + Skin_adp + Skin_pi + Skin_gar in the cytosol. Skin_PRAGSr, encoded by GART or GART.
- Skin_h2o [cytosol] + Skin_atp [cytosol] + 2 Skin_na1 [extracellular space] + Skin_pnto_R [extracellular space] => Skin_h [cytosol] + Skin_adp [cytosol] + Skin_pi [cytosol] + 2 Skin_na1 [cytosol] + Skin_pnto_R [cytosol]. Skin_PNTOt5le, encoded by SLC5A6.
- Skin_atp + Skin_pnto_R => Skin_h + Skin_adp + Skin_4ppan in the cytosol. Skin_PNTK, encoded by PANK3 or PANK2 or PANK1 or PANK1 or PANK2 or PANK1 or PANK2 or PANK2 or PANK4.
- Skin_atp + Skin_cys_L + Skin_4ppan => Skin_h + Skin_amp + Skin_ppi + Skin_4ppcys in the cytosol. Skin_PPNCL3, encoded by PPCS.
- Skin_h2o + Skin_pchol_hs => Skin_h + Skin_Rtotal2 + Skin_pcholhep_hs in the cytosol. Skin_PCHOLHEP_HSPLA2, encoded by PLA2G6 or PLA2G2A or PLA2G6 or PLA2G3 or PLA2G4A or PLA2G12A or PLA2G5 or PLA2G2F or PLA2G4B or PLA2G4E.
- Skin_h2o + Skin_g3pc => Skin_h + Skin_chol + Skin_glyc2p in the cytosol. Skin_GPDDACHOL, encoded by GPCPD1.
- Skin_ser_L + Skin_pchol_hs <=> Skin_chol + Skin_ps_hs in the cytosol. Skin_PSSA1_hs, encoded by PTDSS1.
- Skin_ser_L + Skin_pe_hs <=> Skin_etha + Skin_ps_hs in the cytosol. Skin_PSSA2_hs, encoded by PTDSS2.
- Skin_atp + Skin_etha => Skin_h + Skin_adp + Skin_ethamp in the cytosol. Skin_ETHAK, encoded by CHKA or ETNK1 or CHKA or ETNK2 or CHKB.
- Skin_h2o + Skin_ps_hs => Skin_h + Skin_pa_hs + Skin_ser_L in the cytosol. Skin_RE3301C, encoded by PLD2.
- Skin_glyc2p <=> Skin_glyc3p in the cytosol. Skin_GLYC2P3Pc, no gene assigned.
- Skin_Rtotalcoa + Skin_glyc3p => 2 Skin_h + Skin_coa + Skin_alpa_hs in the cytosol. Skin_GPAM_hs, encoded by GPAM or MBOAT2.
- Skin_fad + Skin_glyc3p => Skin_dhap + Skin_fadh2 in the cytosol. Skin_HMR_0482, encoded by GPD2.
- Skin_h2o + Skin_pap => Skin_pi + Skin_amp in the cytosol. Skin_BPNT, encoded by BPNT1.
- Skin_h2o + Skin_atp => Skin_h + Skin_adp + Skin_pi in the cytosol. Skin_DM_atp_c_, no gene assigned.
- Skin_h2o + Skin_gtp => Skin_h + Skin_for + Skin_ahdt in the cytosol. Skin_GTPCI, encoded by GCH1.
- Skin_ahdt => Skin_pppi + Skin_6pthp in the cytosol. Skin_PTHPS, encoded by PTS.
- Skin_h2o + 4 Skin_ppbng => 4 Skin_nh4 + Skin_hmbil in the cytosol. Skin_HMBS, encoded by HMBS.
- Skin_hmbil => Skin_h2o + Skin_uppg3 in the cytosol. Skin_UPP3S, encoded by UROS.
- Skin_h2o + Skin_dtmp => Skin_pi + Skin_thymd in the cytosol. Skin_NTD5, encoded by NT5M.
- Skin_h2o + Skin_dgmp => Skin_pi + Skin_dgsn in the cytosol. Skin_NTD8, encoded by NT5C2 or NT5C or NT5C1B or NT5C1B or NT5C1A or NT5C3A or NT5E.
- Skin_atp + Skin_dgsn => Skin_h + Skin_adp + Skin_dgmp in the cytosol. Skin_r0456, encoded by DGUOK.
- Skin_h2o + Skin_gln_L + Skin_prpp => Skin_glu_L + Skin_ppi + Skin_pram in the cytosol. Skin_GLUPRT, encoded by PPAT.
- Skin_h2o + Skin_g3pc => Skin_h + Skin_chol + Skin_glyc3p in the cytosol. Skin_GPDDA1, no gene assigned.
- Skin_h2o + Skin_4izp => Skin_h + Skin_forglu in the cytosol. Skin_IZPN, encoded by AMDHD1.
- Skin_h2o + Skin_malt => 2 Skin_glc_D in the cytosol. Skin_MALT, encoded by MGAM.
- Skin_h2o + Skin_nmn => Skin_pi + Skin_rnam in the cytosol. Skin_NTD5_a, no gene assigned.
- Skin_atp + Skin_rnam => Skin_h + Skin_adp + Skin_nmn in the cytosol. Skin_RNMK, encoded by NMRK1.
- Skin_h2o + Skin_urcan => Skin_4izp in the cytosol. Skin_URCN, encoded by UROC1.
- Skin_h2o + Skin_CE4842 => Skin_h + Skin_coa + Skin_eic21114tr in the cytosol. Skin_EIC21114TRc, encoded by ACOT1 or ACOT7 or ACOT11 or ACOT13.
- Skin_h2o + Skin_sphmyln_hs => Skin_h + Skin_crm_hs + Skin_cholp in the cytosol. Skin_HMR_0795, encoded by SMPD3 or SMPD2 or SMPD4 or SMPD1 or ENPP7.
- Skin_h2o + Skin_HC02203 <=> Skin_prostge2 in the cytosol. Skin_HMR_1321, encoded by RPP14 or SCARF2.
- Skin_h2o + Skin_nad => 2 Skin_h + Skin_amp + Skin_nmn in the cytosol. Skin_HMR_4263, encoded by NUDT12.
- Skin_h2o + Skin_o2 + Skin_tyr_L => Skin_h2o2 + Skin_nh4 + Skin_34hpp in the cytosol. Skin_HMR_6770, encoded by IL4I1.
- Skin_h2o + Skin_M00673 => Skin_nh4 + Skin_pac in the cytosol. Skin_HMR_7756, encoded by FAAH2.
- Skin_h2o + Skin_gln_L => Skin_nh4 + Skin_glu_L in the cytosol. Skin_HMR_9802, encoded by GLS2.
- Skin_h2o + Skin_g3pc => Skin_h + Skin_cholp + Skin_glyc in the cytosol. Skin_HMR_9805, encoded by ENPP6.
- Skin_h2o + Skin_formcoa => Skin_h + Skin_coa + Skin_for in the cytosol. Skin_FCOAH, no gene assigned.
- Skin_h2o + Skin_lpchol_hs => Skin_h + Skin_Rtotal + Skin_g3pc in the cytosol. Skin_LPASE, encoded by PLA2G4A or CLC or LGALS13.
- Skin_thbpt4acam <=> Skin_h2o + Skin_CE2705 in the cytosol. Skin_RE0830C, no gene assigned.
- Skin_h2o [cytosol] + Skin_atp [cytosol] + 2 Skin_na1 [extracellular space] + Skin_btn [extracellular space] => Skin_h [cytosol] + Skin_adp [cytosol] + Skin_pi [cytosol] + 2 Skin_na1 [cytosol] + Skin_btn [cytosol]. Skin_BTNt3ile, encoded by SLC5A6.
- Skin_h2o + Skin_pchol_hs => Skin_h + Skin_Rtotal2 + Skin_pcholn15_hs in the cytosol. Skin_PCHOLN15_HSPLA2, encoded by PLA2G6 or PLA2G2A or PLA2G6 or PLA2G3 or PLA2G4A or PLA2G12A or PLA2G5 or PLA2G2F or PLA2G4B or PLA2G4E.
- Skin_h2o + Skin_tmndnccoa => Skin_h + Skin_coa + Skin_tmndnc in the cytosol. Skin_HMR_0362, encoded by ACOT7 or ACOT2 or BAAT or ACOT4 or ACOT1 or ACOT6 or LOC344967.
- Skin_CE0955 <=> Skin_h2o + Skin_prostgi2 in the cytosol. Skin_HMR_1318, no gene assigned.
- Skin_h2o + Skin_o2 + Skin_sprm => Skin_h2o2 + Skin_spmd + Skin_bamppald in the cytosol. Skin_HMR_4078, no gene assigned.
- Skin_ametam + Skin_spmd => Skin_h + Skin_sprm + Skin_5mta in the cytosol. Skin_SPRMS, encoded by SMS or SRM.
- Skin_nad + Skin_pro_L => 2 Skin_h + Skin_nadh + Skin_1pyr5c in the cytosol. Skin_PRO1x, encoded by PRODH2.
- Skin_nadph + Skin_fol => Skin_nadp + Skin_dhf in the cytosol. Skin_FOLR2, encoded by DHFR.
- Skin_atp + Skin_nad => Skin_h + Skin_adp + Skin_nadp in the cytosol. Skin_NADK, encoded by NADK.
- Skin_pchol_hs + Skin_retinol => Skin_lpchol_hs + Skin_retfa in the cytosol. Skin_LRAT, encoded by LRAT.
- Skin_Rtotal2coa + Skin_retinol => Skin_coa + Skin_retfa in the cytosol. Skin_RETFA, no gene assigned.
- Skin_ametam + Skin_ptrc => Skin_h + Skin_5mta + Skin_spmd in the cytosol. Skin_SPMS, encoded by SRM.
- Skin_o2 + Skin_hgentis => Skin_h + Skin_4mlacac in the cytosol. Skin_HGNTOR, encoded by HGD.
- Skin_4mlacac => Skin_4fumacac in the cytosol. Skin_MACACI, encoded by GSTZ1 or GSTZ1 or GSTZ1.
- Skin_o2 + 2 Skin_retn => 2 Skin_oretn in the cytosol. Skin_ORETNF, no gene assigned.
- Skin_oretn <=> Skin_13_cis_oretn in the cytosol. Skin_RAI4, no gene assigned.
- Skin_o2 + 2 Skin_13_cis_retn => 2 Skin_13_cis_oretn in the cytosol. Skin_ORETNF2, no gene assigned.
- Skin_o2 + Skin_pdx5p => Skin_h2o2 + Skin_pydx5p in the cytosol. Skin_PDX5PO, encoded by PNPO.
- Skin_o2 + Skin_trp_L => Skin_Lfmkynr in the cytosol. Skin_TRPO2, encoded by TDO2 or IDO2 or IDO1.
- Skin_o2 + 2 Skin_tyr_L => 2 Skin_34dhphe in the cytosol. Skin_TYRDOPO, encoded by TYR.
- Skin_o2 + 2 Skin_34dhphe => 2 Skin_h2o + 2 Skin_dopaqn in the cytosol. Skin_TYRDOPO3, encoded by TYR.
- Skin_o2 + Skin_pydxn => Skin_h2o2 + Skin_pydx in the cytosol. Skin_r0389, encoded by PNPO.
- Skin_o2 + Skin_thbpt + Skin_trp_L => Skin_h2o + Skin_5htrp + Skin_dhbpt in the cytosol. Skin_r0403, encoded by TPH1 or TPH2.
- Skin_5mthf + Skin_dhbpt => Skin_h + Skin_thbpt + Skin_mlthf in the cytosol. Skin_DHPR2, no gene assigned.
- Skin_o2 + Skin_thbpt + Skin_trp_L => Skin_5htrp + Skin_thbpt4acam in the cytosol. Skin_TRPHYDRO2, encoded by TPH1 or TPH2.
- Skin_o2 + 2 Skin_dopa => 2 Skin_h2o + 2 Skin_CE5276 in the cytosol. Skin_TYRDOPOX, encoded by TYR.
- Skin_o2 + Skin_phe_L => Skin_h2o + Skin_co2 + Skin_M00673 in the cytosol. Skin_HMR_7628, encoded by PRDX6 or EPX or PXDN or PXDNL or LPO.
- Skin_atp + Skin_mi145p => Skin_h + Skin_adp + Skin_mi1345p in the cytosol. Skin_MI145PK, encoded by ITPKA or ITPKC or ITPKB.
- Skin_r5p <=> Skin_ru5p_D in the cytosol. Skin_RPI, encoded by RPIA.
- 2 Skin_ru5p_D <=> 2 Skin_xu5p_D in the cytosol. Skin_RPEc, encoded by RPE or RPE.
- Skin_ru5p_D <=> Skin_xu5p_D in the cytosol. Skin_RPE, encoded by RPE or RPE.
- Skin_xu5p_D + Skin_r5p <=> Skin_g3p + Skin_s7p in the cytosol. Skin_TKT1, encoded by TKT or TKTL2 or TKTL1.
- Skin_atp + Skin_s7p => Skin_h + Skin_adp + Skin_HC00361 in the cytosol. Skin_r0408, encoded by PFKL.
- Skin_atp + Skin_pydxn => Skin_h + Skin_adp + Skin_pdx5p in the cytosol. Skin_PYDXNK, encoded by PDXK.
- Skin_his_L => Skin_nh4 + Skin_urcan in the cytosol. Skin_HISD, encoded by DDC or HDC.
- Skin_ala_L <=> Skin_ala_D in the cytosol. Skin_ALAR, encoded by PLPBP.
- Skin_atp + Skin_pydam => Skin_h + Skin_adp + Skin_pyam5p in the cytosol. Skin_PYDAMK, encoded by PDXK.
- Skin_atp + Skin_dtmp => Skin_adp + Skin_dtdp in the cytosol. Skin_DTMPK, encoded by DTYMK.
- Skin_sphgn + Skin_Rtotalcoa => Skin_h + Skin_coa + Skin_dhcrm_hs in the cytosol. Skin_DSAT, no gene assigned.
- Skin_ipdp + Skin_frdp => Skin_ppi + Skin_ttc_ggdp in the cytosol. Skin_FT, encoded by ALDH1L1 or ALDH1L2.
- Skin_uacgam <=> Skin_udpacgal in the cytosol. Skin_UAG4E, encoded by GALE or GALE.
- Skin_udpacgal + Skin_gm3_hs => Skin_h + Skin_udp + Skin_gm2_hs in the cytosol. Skin_HMR_0827, encoded by B4GALNT1.
- Skin_cmpacna + Skin_gm2_hs => Skin_h + Skin_cmp + Skin_gd2_hs in the cytosol. Skin_HMR_0851, encoded by ST8SIA1.
- Skin_galgluside_hs + Skin_uacgam => Skin_h + Skin_udp + Skin_acglcgalgluside_hs in the cytosol. Skin_HMR_0859, encoded by B3GNT5.
- Skin_atp => Skin_ppi + Skin_camp in the cytosol. Skin_ADNCYC, encoded by ADCY6 or ADCY10 or ADCY3 or ADCY6 or ADCY8 or ADCY2 or ADCY7 or ADCY1 or ADCY4 or ADCY9 or ADCY5.
- Skin_atp + Skin_duri => Skin_h + Skin_adp + Skin_dump in the cytosol. Skin_DURIK1, encoded by TK1 or TK2.
- Skin_atp + Skin_pail34p_hs => Skin_h + Skin_adp + Skin_pail345p_hs in the cytosol. Skin_PI34P5K, encoded by PIP5K1A or PIP5K1C or PIP5K1B.
- Skin_atp + Skin_pail3p_hs => Skin_h + Skin_adp + Skin_pail34p_hs in the cytosol. Skin_PI3P4K, encoded by PI4K2A or PI4KA or PIP5K1A or PIP5K1C or PIP5K1B or PI4KB.
- Skin_atp + Skin_xylu_D => Skin_h + Skin_adp + Skin_xu5p_D in the cytosol. Skin_XYLK, encoded by XYLB.
- Skin_atp + Skin_fpram => 2 Skin_h + Skin_adp + Skin_pi + Skin_air in the cytosol. Skin_r0666, encoded by GART.
- Skin_atp + Skin_glcn => Skin_h + Skin_adp + Skin_6pgc in the cytosol. Skin_RE0124C, no gene assigned.
- Skin_atp + Skin_5dpmev => Skin_adp + Skin_pi + Skin_co2 + Skin_ipdp in the cytosol. Skin_DPMVDc, encoded by MVD.
- Skin_atp + Skin_mev_R => Skin_h + Skin_adp + Skin_5pmev in the cytosol. Skin_MEVK1c, encoded by MVK.
- Skin_atp + Skin_5pmev => Skin_adp + Skin_5dpmev in the cytosol. Skin_PMEVKc, encoded by PMVK.
- Skin_atp + Skin_adn => Skin_h + Skin_adp + Skin_amp in the cytosol. Skin_ADNK1, no gene assigned.
- Skin_acgam <=> Skin_acmana in the cytosol. Skin_ACGAM2E, encoded by RENBP.
- Skin_itp + Skin_man => Skin_h + Skin_idp + Skin_man6p in the cytosol. Skin_r0360, encoded by HK1 or HK2 or HK3.
- Skin_man1p <=> Skin_man6p in the cytosol. Skin_PMANM, encoded by PMM1 or PGM2 or PMM2.
- Skin_7dhchsterol <=> Skin_pd3 in the cytosol. Skin_PVD3, no gene assigned.
- Skin_pd3 <=> Skin_ts3 in the cytosol. Skin_TS3, no gene assigned.
- Skin_pd3 <=> Skin_vitd3 in the cytosol. Skin_VD3, no gene assigned.
- Skin_retn <=> Skin_13_cis_retn in the cytosol. Skin_RAI3, encoded by GSTM1 or GSTM1.
- Skin_34hpl => Skin_h2o + Skin_T4hcinnm in the mitochondrion. Skin_T4HCINNMFM, no gene assigned.
- Skin_bilirub + Skin_udpglcur <=> Skin_bilglcur + Skin_udp in the endoplasmic reticulum. Skin_UGT1A10r, encoded by UGT1A8.
- Skin_h2o + Skin_udp => Skin_h + Skin_pi + Skin_ump in the endoplasmic reticulum. Skin_NDP7er, encoded by CANT1 or ENTPD5 or ENTPD4.
- Skin_h + Skin_nadph + Skin_44mctr => Skin_nadp + Skin_44mzym in the endoplasmic reticulum. Skin_C14STRr, encoded by TM7SF2.
- 3 Skin_o2 + 3 Skin_h + 3 Skin_nadph + Skin_44mzym => 4 Skin_h2o + 3 Skin_nadp + Skin_4mzym_int1 in the endoplasmic reticulum. Skin_C4STMO1r, encoded by MSMO1.
- Skin_nadp + Skin_4mzym_int1 => Skin_h + Skin_nadph + Skin_co2 + Skin_4mzym_int2 in the endoplasmic reticulum. Skin_C3STDH1Pr, encoded by NSDHL.
- Skin_o2 + Skin_nadp + Skin_4mzym_int2 => Skin_h + Skin_nadph + Skin_co2 + Skin_zym_int2 in the endoplasmic reticulum. Skin_C4STMO2Pr, encoded by NSDHL.
- Skin_h + Skin_nadph + Skin_zym_int2 => Skin_nadp + Skin_zymst in the endoplasmic reticulum. Skin_C3STKR2r, encoded by HSD17B4.
- Skin_nadp + Skin_g6p <=> Skin_h + Skin_nadph + Skin_6pgl in the endoplasmic reticulum. Skin_G6PDH2rer, encoded by H6PD or G6PD.
- Skin_nad + Skin_g6p <=> Skin_h + Skin_nadh + Skin_6pgl in the endoplasmic reticulum. Skin_G6PDH1rer, encoded by H6PD.
- Skin_h2o + Skin_6pgl => Skin_h + Skin_6pgc in the endoplasmic reticulum. Skin_PGLer, encoded by H6PD.
- Skin_nadp + Skin_6pgc => Skin_nadph + Skin_co2 + Skin_ru5p_D in the endoplasmic reticulum. Skin_GNDer, encoded by PGD.
- Skin_o2 + Skin_h + Skin_nadph + Skin_chsterol => Skin_h2o + Skin_nadp + Skin_xol25oh in the endoplasmic reticulum. Skin_CH25H, encoded by CH25H.
- Skin_h2o + 0.1 Skin_dolglcp_L => Skin_h + 0.1 Skin_dolp_L + Skin_glc_D in the endoplasmic reticulum. Skin_DOLGPP_Ler, no gene assigned.
- Skin_h2o + 0.1 Skin_dolp_L => Skin_pi + 0.1 Skin_dolichol_L in the endoplasmic reticulum. Skin_DOLPGT3_Ler, encoded by ALG10.
- Skin_h + Skin_glc_D + Skin_cbp => Skin_co2 + Skin_nh4 + Skin_g6p in the endoplasmic reticulum. Skin_CBPPer, encoded by G6PC1 or G6PC2 or G6PC3.
- Skin_h + Skin_nadph + Skin_ddsmsterol => Skin_nadp + Skin_dsmsterol in the endoplasmic reticulum. Skin_DHCR71r, encoded by DHCR7.
- Skin_fadh2 + Skin_dsmsterol => Skin_chsterol + Skin_fad in the endoplasmic reticulum. Skin_DHCR243r, encoded by DHCR24.
- Skin_o2 + Skin_h + Skin_nadph + Skin_chsterol => Skin_h2o + Skin_nadp + Skin_xol24oh in the endoplasmic reticulum. Skin_P45046A1r, encoded by CYP46A1.
- Skin_h2o + Skin_uacgam => Skin_h + Skin_udp + Skin_acmana in the endoplasmic reticulum. Skin_r0113, encoded by GNE.
- Skin_7dhchsterol + Skin_h + Skin_nadph => Skin_nadp + Skin_chsterol in the endoplasmic reticulum. Skin_DHCR72r, encoded by DHCR7.
- Skin_chsterol + Skin_lnlncgcoa => Skin_coa + Skin_HC02025 in the endoplasmic reticulum. Skin_r1169, encoded by SOAT1 or SOAT2.
- Skin_h2o + Skin_HC02025 => Skin_h + Skin_chsterol + Skin_lnlnca in the endoplasmic reticulum. Skin_r1181, encoded by LIPA or CEL.
- Skin_h2o + Skin_chsterols <=> Skin_h + Skin_chsterol + Skin_so4 in the endoplasmic reticulum. Skin_RE1100R, encoded by STS.
- Skin_o2 + Skin_h + Skin_nadph + Skin_chsterol => Skin_h2o + Skin_nadp + Skin_xol7a in the endoplasmic reticulum. Skin_P4507A1r, encoded by CYP7A1.
- 2 Skin_h2o + Skin_HC02110 => 6 Skin_h + Skin_co2 + Skin_zymst in the endoplasmic reticulum. Skin_r1146, no gene assigned.
- Skin_h + Skin_nadph + Skin_andrstandn <=> Skin_andrstrn + Skin_nadp in the endoplasmic reticulum. Skin_HSD3A2r, encoded by AKR1C4.
- Skin_h + Skin_nadh + Skin_andrstandn <=> Skin_andrstrn + Skin_nad in the endoplasmic reticulum. Skin_HSD3A1r, encoded by AKR1C4.
- Skin_nad + Skin_xol27oh <=> Skin_h + Skin_nadh + Skin_xol7aone in the endoplasmic reticulum. Skin_RE2814R, no gene assigned.
- Skin_o2 + Skin_h + Skin_nadph + Skin_chlstol => 2 Skin_h2o + Skin_nadp + Skin_ddsmsterol in the endoplasmic reticulum. Skin_LSTO1r, encoded by SC5D.
- Skin_h2o + Skin_dhcrm_hs => Skin_sphgn + Skin_Rtotal in the endoplasmic reticulum. Skin_ACER12r, encoded by ACER1 or ACER3.
- Skin_h2o + Skin_coke => Skin_h + Skin_bz + Skin_egme in the endoplasmic reticulum. Skin_COKECBESr, encoded by CES2.
- Skin_o2 + Skin_h + Skin_nadph + Skin_xol24oh => Skin_h2o + Skin_nadp + Skin_xoltri24 in the endoplasmic reticulum. Skin_P45039A1r, encoded by CYP39A1.
- Skin_h2o + Skin_prostgi2 <=> Skin_CE0955 in the endoplasmic reticulum. Skin_RE2958C, no gene assigned.
- Skin_h + Skin_nadph + Skin_HC01118 <=> Skin_nadp + Skin_ppi + Skin_sql in the endoplasmic reticulum. Skin_r0575, encoded by FDFT1.
- Skin_nadp + Skin_xol25oh <=> Skin_h + Skin_nadph + Skin_xol7aone in the endoplasmic reticulum. Skin_r0672, encoded by HSD3B7.
- Skin_o2 + Skin_h + Skin_nadph + Skin_xol27oh => Skin_h2o + Skin_nadp + Skin_xoltri27 in the endoplasmic reticulum. Skin_P4507B12r, encoded by CYP7B1.
- Skin_nadp + Skin_lthstrl <=> Skin_h + Skin_nadph + Skin_chlstol in the endoplasmic reticulum. Skin_r0783, encoded by DHCR24.
- 2 Skin_o2 + Skin_arachd + Skin_h + Skin_nadph => Skin_h2o + Skin_nadp + Skin_prostgh2 in the endoplasmic reticulum. Skin_PGSr, encoded by PTGS2 or PTGS1.
- 3 Skin_h + Skin_nadp + Skin_4mzym_int2 <=> Skin_nadph + Skin_HC02110 in the endoplasmic reticulum. Skin_r1135, encoded by HSD17B7.
- Skin_o2 + Skin_h + Skin_nadph + Skin_sql => Skin_h2o + Skin_nadp + Skin_Ssq23epx in the endoplasmic reticulum. Skin_SQLEr, encoded by SQLE.
- Skin_Ssq23epx => Skin_lanost in the endoplasmic reticulum. Skin_LNSTLSr, encoded by LSS.
- 3 Skin_o2 + 2 Skin_h + 3 Skin_nadph + Skin_lanost => 4 Skin_h2o + 3 Skin_nadp + Skin_44mctr + Skin_for in the endoplasmic reticulum. Skin_r0781, encoded by CYP51A1.
- Skin_nadp + Skin_xol7a => Skin_h + Skin_nadph + Skin_xol7aone in the endoplasmic reticulum. Skin_HSD3B7P, encoded by HSD3B7.
- Skin_h + Skin_nadph + 2 Skin_frdp => Skin_nadp + 2 Skin_ppi + Skin_sql in the endoplasmic reticulum. Skin_SQLSr, encoded by FDFT1.
- 2 Skin_frdp <=> Skin_ppi + Skin_HC01118 in the endoplasmic reticulum. Skin_r0170, encoded by FDFT1.
- 2 Skin_o2 + Skin_h + Skin_nadph + Skin_44mzym => 2 Skin_h2o + Skin_nadp + Skin_4mzym_int1 in the endoplasmic reticulum. Skin_r1134, no gene assigned.
- Skin_h + Skin_nadph + Skin_zymst => Skin_nadp + Skin_zymstnl in the endoplasmic reticulum. Skin_r1380, encoded by DHCR24.
- Skin_zymstnl => Skin_lthstrl in the endoplasmic reticulum. Skin_EBP2r, encoded by EBP.
- Skin_o2 + Skin_h + Skin_nadph + Skin_lthstrl => Skin_7dhchsterol + 2 Skin_h2o + Skin_nadp in the endoplasmic reticulum. Skin_LSTO2r, encoded by SC5D or CYP7A1.
- Skin_o2 + Skin_h + Skin_nadph + Skin_estrone => Skin_h2o + Skin_nadp + Skin_C05300 in the endoplasmic reticulum. Skin_RE2235R, encoded by CYP1A1 or CYP1A2 or CYP2E1 or CYP3A4 or CYP2C8 or CYP2D6 or CYP2A6 or CYP19A1 or CYP2C9 or CYP4B1 or CYP2B6 or CYP3A5 or CYP2A7 or CYP3A7 or CYP2F1 or CYP2C18 or CYP2J2 or CYP4F8 or CYP1B1 or CYP2A13 or CYP4Z1 or CYP4X1 or CYP2S1 or CYP3A43 or CYP4F11 or CYP4F12.
- Skin_h + Skin_nadh + Skin_C05300 => Skin_nad + Skin_estriol in the endoplasmic reticulum. Skin_ESTR2r, no gene assigned.
- Skin_h + Skin_nadph + Skin_dsmsterol => Skin_nadp + Skin_chsterol in the endoplasmic reticulum. Skin_DSREDUCr, encoded by DHCR24.
- Skin_h + Skin_udpglcur => Skin_co2 + Skin_udpxyl in the endoplasmic reticulum. Skin_HMR_4124, encoded by UXS1.
- Skin_udpxyl + Skin_Ser_Gly_Ala_X_Gly => Skin_h + Skin_udp + Skin_xser in the endoplasmic reticulum. Skin_XYLTer, encoded by XYLT1 or XYLT2.
- Skin_prostgh2 <=> Skin_prostgd2 in the endoplasmic reticulum. Skin_PGDIr, encoded by PTGDS or HPGDS.
- Skin_prostgh2 <=> Skin_prostge2 in the endoplasmic reticulum. Skin_PGESr, encoded by PTGES2 or PTGES2 or PTGES or PTGES2 or PTGES or PTGES2.
- Skin_prostgh2 <=> Skin_prostgi2 in the endoplasmic reticulum. Skin_PGISr, encoded by PTGIS.
- Skin_zymst + Skin_fadh2 => Skin_fad + Skin_zymstnl in the endoplasmic reticulum. Skin_DHCR241r, encoded by DHCR24.
- Skin_zymst => Skin_chlstol in the endoplasmic reticulum. Skin_EBP1r, encoded by EBP.
- Skin_atp + Skin_coa + Skin_lnlnca => Skin_amp + Skin_ppi + Skin_lnlncgcoa in the endoplasmic reticulum. Skin_r1259, encoded by ACSL4 or ACSL3 or ACSBG2 or SLC27A2 or ACSL1 or ACSL6 or ACSL5.
- Skin_atp + Skin_coa + Skin_hexdiac => Skin_amp + Skin_ppi + Skin_hexdicoa in the endoplasmic reticulum. Skin_FAOXC16DCr, encoded by ACSL5.
- Skin_r5p <=> Skin_ru5p_D in the endoplasmic reticulum. Skin_r0249, encoded by RPIA.
- Skin_bilirub + 2 Skin_udpglcur => Skin_bildglcur + 2 Skin_udp in the endoplasmic reticulum. Skin_UGT1A2r, encoded by UGT1A10 or UGT1A8 or UGT1A6 or UGT1A5 or UGT1A9 or UGT1A1 or UGT1A3 or UGT1A7 or UGT1A4.
- Skin_thbpt4acam <=> Skin_h2o + Skin_CE2705 in the nucleus. Skin_RE0830N, encoded by PCBD1 or PCBD2.
- Skin_CE5236 <=> Skin_CE2705 in the nucleus. Skin_RE2660N, encoded by PCBD1 or PCBD2.
- Skin_thbpt4acam <=> Skin_h2o + Skin_CE5236 in the nucleus. Skin_RE1709N, encoded by PCBD1 or PCBD2.
- Skin_CE5166 <=> Skin_cholcoar in the mitochondrion. Skin_RE2624M, encoded by AMACR.
- Skin_HC02203 <=> Skin_HC02207 in the cytosol. Skin_RE3566C, no gene assigned.
- Skin_atp + Skin_dtmp => Skin_adp + Skin_dtdp in the mitochondrion. Skin_DTMPKm, encoded by DTYMK.
- Skin_atp + Skin_dtdp => Skin_adp + Skin_dttp in the mitochondrion. Skin_NDPK4m, encoded by NME4.
- Skin_cit <=> Skin_icit in the cytosol. Skin_ACONT, encoded by ACO2 or ACO1.
- 2 Skin_5aop => 2 Skin_h2o + Skin_h + Skin_ppbng in the cytosol. Skin_PPBNGS, encoded by ALAD or ALAD.
- Skin_cit => Skin_ac + Skin_oaa in the cytosol. Skin_CITL, encoded by CLYBL or CLYBL.
- Skin_hista + Skin_amet => Skin_h + Skin_ahcys + Skin_mhista in the extracellular space. Skin_SAMHISTAe, encoded by HNMT.
- 2 Skin_h + 2 Skin_o2s => Skin_h2o2 + Skin_o2 in the extracellular space. Skin_SPODMe, encoded by SOD3.
- 2 Skin_gthrd + Skin_h2o2 => 2 Skin_h2o + Skin_gthox in the extracellular space. Skin_GTHPe, encoded by GPX3 or GPX6 or GPX7 or GPX2 or GPX1.
- Skin_h2o + Skin_ach => Skin_h + Skin_ac + Skin_chol in the extracellular space. Skin_ACHEe, encoded by ACHE or ACHE.
- 4 Skin_h + 4 Skin_fe2 + Skin_o2 => 2 Skin_h2o + 4 Skin_fe3 in the extracellular space. Skin_r0016, encoded by CP or (FTL and FTH1 and CP) or (FTMT).
- Skin_ascb_L + 2 Skin_fe3 => Skin_h + Skin_dhdascb + 2 Skin_fe2 in the extracellular space. Skin_FE3R2e, encoded by CYBRD1.
- 3 Skin_h2o + Skin_ahdt <=> 2 Skin_h + 3 Skin_pi + Skin_HC01361 in the extracellular space. Skin_r0707, encoded by ALPL.
- Skin_h + Skin_hco3 <=> Skin_h2o + Skin_co2 in the extracellular space. Skin_r1418, encoded by CA12 or CA2 or CA9 or CA14 or CA6 or CA1 or CA4 or CA7 or CA8 or CA13.
- Skin_h2o + Skin_cgly => Skin_cys_L + Skin_gly in the extracellular space. Skin_AMPTASECGe, encoded by ANPEP.
- 2 Skin_h2o + Skin_atp => 2 Skin_h + 2 Skin_pi + Skin_amp in the extracellular space. Skin_ATPH1e, encoded by ENTPD2 or ENTPD2 or ENTPD1 or ENTPD3 or ENTPD6 or ENTPD5.
- Skin_h2o + Skin_amp => Skin_adn + Skin_pi in the extracellular space. Skin_NTD7e, encoded by NT5E or NT5C.
- Skin_h2o + Skin_dgtp <=> Skin_h + Skin_dgmp + Skin_ppi in the extracellular space. Skin_r0410, encoded by ITPA.
- Skin_h2o + Skin_dag_hs => Skin_h + Skin_mag_hs + Skin_Rtotal in the extracellular space. Skin_LPS2e, encoded by LIPC.
- Skin_h2o + Skin_pchol_hs => Skin_h + Skin_lpchol_hs + Skin_Rtotal2 in the extracellular space. Skin_PLA2_2e, encoded by PLA2G5 or PLA2G1B or PLA2G12A or PLA2G2F or PLA2G2D or PLA2G2A or PLA2G10 or PLA2G2E.
- Skin_h2o + Skin_gthrd <=> Skin_cgly + Skin_glu_L in the extracellular space. Skin_r0130, encoded by (GGT5 or GGT1 or GGTLC1 or GGT2P or LOC102724197 or GGT7 or GGT6) or ((GGT5 or GGT1 or GGTLC1 or GGT2P or LOC102724197 or GGT7 or GGT6) and GGTLC2).
- Skin_h2o + Skin_HC01444 <=> Skin_gal + Skin_glyc in the extracellular space. Skin_r0627, encoded by GLA.
- Skin_h2o + Skin_CE2839 <=> Skin_glc_D + Skin_CE2838 in the extracellular space. Skin_RE0958E, encoded by AMY1A or AMY1B or AMY1C or AMY2A or AMY1A or AMY1B or AMY1C or AMY2A or AMY2B or LYZL1.
- Skin_h2o + Skin_xolest2_hs => Skin_h + Skin_chsterol + Skin_Rtotal in the extracellular space. Skin_CHOLESTle, encoded by LIPA.
- Skin_h2o + Skin_retfa => Skin_h + Skin_Rtotal2 + Skin_retinol in the extracellular space. Skin_RETHe, no gene assigned.
- Skin_h2o + Skin_gm1_hs => Skin_gal + Skin_gm2_hs in the compartment l. Skin_BGAL1l, encoded by (CTSA) and (GLB1) and (GALNS) and (NEU1) and (PSAP) or (CTSA) and (GLB1) and (GALNS) and (NEU1) and (GM2A) or (CTSA) and (GLB1) and (PSAP) or (CTSA) and (GLB1) and (GM2A).
- Skin_h2o + Skin_gm2_hs => Skin_acgal + Skin_gm3_hs in the compartment l. Skin_HEXA1l, encoded by HEXA and HEXB and GM2A.
- Skin_h2o + Skin_gm3_hs => Skin_acnam + Skin_galgluside_hs in the compartment l. Skin_NEU11l, encoded by GLB1 and NEU1 and CTSA and GALNS.
- Skin_h2o + Skin_galgluside_hs => Skin_gal + Skin_gluside_hs in the compartment l. Skin_GLB1, encoded by (CTSA and GLB1 and GALNS and NEU1) or (CTSA and GLB1).
- Skin_h2o + Skin_gluside_hs => Skin_crm_hs + Skin_glc_D in the compartment l. Skin_GBAl, encoded by GBA1 or GBA1 or GBA1 or GBA1 or GBA1.
- Skin_h2o + Skin_crm_hs => Skin_Rtotal + Skin_sphings in the compartment l. Skin_ASAH1, encoded by ASAH1 or ASAH1.
- Skin_h2o + Skin_thcrm_hs => Skin_gal + Skin_galgluside_hs in the compartment l. Skin_GLA2l, encoded by GLA and PSAP.
- Skin_gluside_hs + Skin_udpgal => Skin_h + Skin_udp + Skin_galgluside_hs in the endoplasmic reticulum. Skin_HMR_0765, encoded by GLT8D1 or B4GALT7 or PIGV or PIGB or POMGNT1 or B4GALT1 or UGGT2 or GALNTL5 or GALNT7 or B4GALT2 or A4GNT or B4GALT6 or PIGZ or GLT8D2 or B4GALT4 or GCNT7 or STT3A or UGGT1 or B4GALNT3 or PIGM or OGT or GBGT1 or B3GNT7 or B4GALT5 or B4GALT3 or B3GALT2 or B3GALNT2 or POGLUT1 or STT3B or B4GALNT2 or MGAT5B or B3GNT2 or B3GALT1 or FUT9 or POFUT3 or QTGAL or B3GNT4 or B3GNT5 or B3GNT8 or B3GNT3 or FUT7 or B4GALNT4 or B3GALT5 or B3GLCT or ALG1L1P or FUT4 or POFUT4 or B3GNT6 or GLT6D1 or MGAT4D or GCNT2P1 or B3GNT9 or ALG1L2.
- Adipocytes_h2o + Adipocytes_sgalside_hs => Adipocytes_h + Adipocytes_galside_hs + Adipocytes_so4 in the compartment l. Adipocytes_ARSA, encoded by ARSA.
- Adipocytes_h2o + Adipocytes_galside_hs => Adipocytes_crm_hs + Adipocytes_glc_D in the compartment l. Adipocytes_HMR_0793, encoded by GALC.
- Adipocytes_h2o + Adipocytes_crm_hs => Adipocytes_Rtotal + Adipocytes_sphings in the compartment l. Adipocytes_ASAH1, encoded by ASAH1 or ASAH1.
- Adipocytes_h + Adipocytes_udp + Adipocytes_Tn_antigen => Adipocytes_Ser_Thr + Adipocytes_udpacgal in the compartment l. Adipocytes_NAGA2ly, encoded by NAGA.
- Adipocytes_galgluside_hs + Adipocytes_uacgam => Adipocytes_h + Adipocytes_udp + Adipocytes_acglcgalgluside_hs in the Golgi apparatus. Adipocytes_B3GNT51g, encoded by B3GNT5.
- Adipocytes_udpgal + Adipocytes_acglcgalgluside_hs => Adipocytes_h + Adipocytes_udp + Adipocytes_galacglcgalgluside_hs in the Golgi apparatus. Adipocytes_B3GALTg, no gene assigned.
- Adipocytes_galacglcgalgluside_hs + Adipocytes_cmpacna => Adipocytes_h + Adipocytes_cmp + Adipocytes_acngalacglcgalgluside_hs in the Golgi apparatus. Adipocytes_ST3GAL31g, encoded by ST3GAL3 or ST3GAL3 or ST3GAL3 or ST3GAL3 or ST3GAL3 or ST3GAL3 or ST3GAL3 or ST3GAL3 or ST3GAL3 or ST3GAL3 or ST3GAL3.
- Adipocytes_gdpfuc + Adipocytes_acngalacglcgalgluside_hs => Adipocytes_h + Adipocytes_gdp + Adipocytes_fucacngalacglcgalgluside_hs in the Golgi apparatus. Adipocytes_FUT32g, encoded by FUT3.
- Adipocytes_udp + Adipocytes_h2o => Adipocytes_h + Adipocytes_pi + Adipocytes_ump in the Golgi apparatus. Adipocytes_NDP7g, encoded by ENTPD4.
- Adipocytes_atp + Adipocytes_cytd => Adipocytes_h + Adipocytes_adp + Adipocytes_cmp in the mitochondrion. Adipocytes_CYTDK2m, no gene assigned.
- Adipocytes_atp + Adipocytes_amp <=> 2 Adipocytes_adp in the mitochondrion. Adipocytes_ADK1m, encoded by AK4 or AK4 or AK2 or AK2 or AK2 or AK4.
- Adipocytes_atp + Adipocytes_cmp <=> Adipocytes_adp + Adipocytes_cdp in the mitochondrion. Adipocytes_CYTK1m, encoded by CMPK2.
- Adipocytes_atp + Adipocytes_dcyt <=> Adipocytes_h + Adipocytes_adp + Adipocytes_dcmp in the mitochondrion. Adipocytes_DCK1m, no gene assigned.
- Adipocytes_atp + Adipocytes_gdp <=> Adipocytes_adp + Adipocytes_gtp in the mitochondrion. Adipocytes_NDPK1m, encoded by NME4 or NME6.
- Adipocytes_atp + Adipocytes_cdp <=> Adipocytes_adp + Adipocytes_ctp in the mitochondrion. Adipocytes_NDPK3m, encoded by NME4 or NME6.
- Adipocytes_coa + Adipocytes_atp + Adipocytes_succ <=> Adipocytes_adp + Adipocytes_pi + Adipocytes_succoa in the mitochondrion. Adipocytes_SUCOASm, encoded by SUCLG1 and SUCLA2.
- Adipocytes_coa + Adipocytes_gtp + Adipocytes_succ <=> Adipocytes_pi + Adipocytes_gdp + Adipocytes_succoa in the mitochondrion. Adipocytes_SUCOAS1m, encoded by SUCLG1 and SUCLG2.
- Adipocytes_h2o + Adipocytes_pail45p_hs <=> Adipocytes_pi + Adipocytes_CE5101 in the mitochondrion. Adipocytes_RE1447M, encoded by OXSM.
- Adipocytes_atp + Adipocytes_CE5101 => Adipocytes_h + Adipocytes_adp + Adipocytes_pail45p_hs in the mitochondrion. Adipocytes_RE2972M, encoded by PI4KA or PI4KB.
- Adipocytes_h + Adipocytes_nadh + Adipocytes_34hpp => Adipocytes_nad + Adipocytes_34hpl in the mitochondrion. Adipocytes_34HPLFM, no gene assigned.
- Adipocytes_34hpl => Adipocytes_h2o + Adipocytes_T4hcinnm in the mitochondrion. Adipocytes_T4HCINNMFM, no gene assigned.
- Adipocytes_coa + Adipocytes_atp + Adipocytes_T4hcinnm => Adipocytes_coucoa + Adipocytes_amp + Adipocytes_ppi in the mitochondrion. Adipocytes_COUCOAFm, no gene assigned.
- Adipocytes_h2o + Adipocytes_nad + Adipocytes_coa + Adipocytes_coucoa => Adipocytes_h + Adipocytes_nadh + Adipocytes_4hbzcoa + Adipocytes_accoa in the mitochondrion. Adipocytes_4HBZCOAFm, no gene assigned.
- Adipocytes_h2o + Adipocytes_4hbzcoa => Adipocytes_h + Adipocytes_coa + Adipocytes_4hbz in the mitochondrion. Adipocytes_4HBZFm, no gene assigned.
- Adipocytes_4hbz + Adipocytes_decdp => Adipocytes_3dphb + Adipocytes_ppi in the mitochondrion. Adipocytes_HBZOPT10m, encoded by COQ2.
- Adipocytes_o2 + Adipocytes_h + Adipocytes_nadh + Adipocytes_3dphb => Adipocytes_h2o + Adipocytes_nad + Adipocytes_3dpdhb in the mitochondrion. Adipocytes_3DPHBH1, no gene assigned.
- Adipocytes_3dpdhb + Adipocytes_amet => Adipocytes_h + Adipocytes_ahcys + Adipocytes_3dpdhb_me in the mitochondrion. Adipocytes_DHDPBMTm, encoded by COQ3.
- Adipocytes_h + Adipocytes_3dpdhb_me => Adipocytes_co2 + Adipocytes_2dp6mep in the mitochondrion. Adipocytes_DPHMBDCm, no gene assigned.
- Adipocytes_o2 + Adipocytes_2dp6mep => Adipocytes_h2o + Adipocytes_2dp6mobq in the mitochondrion. Adipocytes_COQ6m, encoded by COQ6 or COQ6.
- Adipocytes_amet + Adipocytes_2dp6mobq => Adipocytes_h + Adipocytes_ahcys + Adipocytes_2dp6mobq_me in the mitochondrion. Adipocytes_COQ5m, no gene assigned.
- Adipocytes_o2 + Adipocytes_h + Adipocytes_nadph + Adipocytes_2dp6mobq_me => Adipocytes_h2o + Adipocytes_nadp + Adipocytes_2dpmhobq in the mitochondrion. Adipocytes_COQ7m, encoded by COQ7.
- Adipocytes_amet + Adipocytes_2dpmhobq => Adipocytes_h + Adipocytes_ahcys + Adipocytes_q10 in the mitochondrion. Adipocytes_COQ3m, encoded by COQ3.
- Adipocytes_o2 + Adipocytes_h + Adipocytes_nadph + Adipocytes_3dphb => Adipocytes_h2o + Adipocytes_nadp + Adipocytes_3dpdhb in the mitochondrion. Adipocytes_3DPHBH2, no gene assigned.
- Adipocytes_h2o + Adipocytes_3hibutcoa => Adipocytes_h + Adipocytes_coa + Adipocytes_3hmp in the mitochondrion. Adipocytes_3HBCOAHLm, no gene assigned.
- Adipocytes_nad + Adipocytes_3hmp <=> Adipocytes_h + Adipocytes_nadh + Adipocytes_2mop in the mitochondrion. Adipocytes_HIBDm, encoded by HIBADH.
- Adipocytes_nad + Adipocytes_coa + Adipocytes_2mop => Adipocytes_h + Adipocytes_nadh + Adipocytes_mmcoa_R in the mitochondrion. Adipocytes_MMTSADm, no gene assigned.
- Adipocytes_h + Adipocytes_2aobut => Adipocytes_co2 + Adipocytes_aact in the mitochondrion. Adipocytes_AOBUTDsm, no gene assigned.
- Adipocytes_h2o + Adipocytes_co2 => Adipocytes_h + Adipocytes_hco3 in the mitochondrion. Adipocytes_H2CO3Dm, encoded by CA5A or CA5B.
- Adipocytes_h + Adipocytes_pa_hs + Adipocytes_ctp => Adipocytes_ppi + Adipocytes_cdpdag_hs in the mitochondrion. Adipocytes_CDSm, encoded by CDS1 or CDS2.
- Adipocytes_cdpdag_hs + Adipocytes_glyc3p => Adipocytes_h + Adipocytes_cmp + Adipocytes_pgp_hs in the mitochondrion. Adipocytes_HMR_0582, encoded by PGS1.
- Adipocytes_glu5sa <=> Adipocytes_h2o + Adipocytes_h + Adipocytes_1pyr5c in the mitochondrion. Adipocytes_G5SADrm, no gene assigned.
- 2 Adipocytes_h2o + Adipocytes_nad + Adipocytes_1pyr5c => Adipocytes_h + Adipocytes_nadh + Adipocytes_glu_L in the mitochondrion. Adipocytes_P5CDm, encoded by ALDH4A1 or ALDH4A1.